# Cardiolipin Biosynthesis CL(i-15:0/i-16:0/19:0/i-24:0) (PW545457)

Organism: Mus musculus
Category: Metabolic
Propagated by homology from PW465501

## Summary
Cardiolipin (CL) is an important component of the inner mitochondrial membrane where it constitutes about 20% of the total lipid composition. It is essential for the optimal function of numerous enzymes that are involved in mitochondrial energy metabolism (Wikipedia). Cardiolipin biosynthesis occurs mainly in the mitochondria, but there also exists an alternative synthesis route for CDP-diacylglycerol that takes place in the endoplasmic reticulum. This second route may supplement this pathway. All membrane-localized enzymes are coloured dark green in the image. First, dihydroxyacetone phosphate (or glycerone phosphate) from glycolysis is used by the cytosolic enzyme glycerol-3-phosphate dehydrogenase [NAD(+)] to synthesize sn-glycerol 3-phosphate. Second, the mitochondrial outer membrane enzyme glycerol-3-phosphate acyltransferase esterifies an acyl-group to the sn-1 position of sn-glycerol 3-phosphate to form 1-acyl-sn-glycerol 3-phosphate (lysophosphatidic acid or LPA). Third, the enzyme 1-acyl-sn-glycerol-3-phosphate acyltransferase converts LPA into phosphatidic acid (PA or 1,2-diacyl-sn-glycerol 3-phosphate) by esterifying an acyl-group to the sn-2 position of the glycerol backbone. PA is then transferred to the inner mitochondrial membrane to continue cardiolipin synthesis. Fourth, magnesium-dependent phosphatidate cytidylyltransferase catalyzes the conversion of PA into CDP-diacylglycerol. Fifth, CDP-diacylglycerol--glycerol-3-phosphate 3-phosphatidyltransferase synthesizes phosphatidylglycerophosphate (PGP). Sixth, phosphatidylglycerophosphatase and protein-tyrosine phosphatase dephosphorylates PGP to form phosphatidylglycerol (PG). Last, cardiolipin synthase catalyzes the synthesis of cardiolipin by transferring a phosphatidyl group from a second CDP-diacylglycerol to PG. It requires a divalent metal cation cofactor.

## Reactions among these elements
1. Dihydroxyacetone phosphate + NADH => Glycerol 3-phosphate + NAD; catalysed by Glycerol-3-phosphate dehydrogenase [NAD(+)], cytoplasmic (Gpd1)
2. Isopentadecanoyl-CoA + Glycerol 3-phosphate => Coenzyme A + LysoPA(i-15:0/0:0); catalysed by Glycerol-3-phosphate acyltransferase

## Proteins
Glycerol-3-phosphate dehydrogenase [NAD(+)], cytoplasmic (Gpd1, P13707); Glycerol-3-phosphate dehydrogenase [NAD(+)], cytoplasmic (Gpd1, Q5DTS5); 1-Acyl-sn-glycerol-3-phosphate acyltransferase epsilon (Agpat5, Q9D1E8); 1-acyl-sn-glycerol-3-phosphate acyltransferase epsilon (Agpat5, Q8CGN6); Phosphatidate cytidylyltransferase 2 (Cds2, Q99L43); Phosphatidate cytidylyltransferase 2 (Cds2, Q6NSU1); CDP-diacylglycerol--glycerol-3-phosphate 3-phosphatidyltransferase, mitochondrial (Pgs1, Q8BHF7); CDP-diacylglycerol--glycerol-3-phosphate 3-phosphatidyltransferase, mitochondrial (Pgs1, Q8R4R7); Phosphatidylglycerophosphatase and protein-tyrosine phosphatase 1 (Ptpmt1, Q66GT5); Phosphatidylglycerophosphatase and protein-tyrosine phosphatase 1 (Ptpmt1, Q9D622); Glycerol-3-phosphate acyltransferase; Cardiolipin synthase

## Genes in the diagram
Gpam, Crls1

## Metabolites
CDP-DG(i-15:0/i-16:0); Coenzyme A; Cytidine monophosphate; Cytidine triphosphate; Dihydroxyacetone phosphate; Glycerol 3-phosphate; Hydrogen Ion; Isohexadecanoyl-CoA; Isopentadecanoyl-CoA; LysoPA(i-15:0/0:0); NAD; NADH; PG(16:0/16:0); Phosphate; Pyrophosphate; Water